A KEGG organism pathway
Organism: Actinomyces sp. zg-332 (Prokaryotes > Bacteria > Actinomycetota > Actinomyces)
Derived from the reference map by orthology, which does not show that the pathway is active here.

Reactions
dTDP-glucose => dTDP-4-oxo-6-deoxy-D-glucose. dTDP-glucose <=> dTDP-4-oxo-6-deoxy-D-glucose + H2O (R06513, EC 4.2.1.46). Catalysed by dTDP-glucose 4,6-dehydratase: HCQ94_02220.
D-Glucose 1-phosphate <=> D-Glucose 6-phosphate (R08639, EC 5.4.2.2). Catalysed by phosphoglucomutase: HCQ94_05820.
D-Glucose 6-phosphate <=> 1D-myo-Inositol 3-phosphate (R07324, EC 5.5.1.4). Catalysed by myo-inositol-1-phosphate synthase: HCQ94_05320.
D-Glucose => D-Glucose 6-phosphate. ATP + D-Glucose <=> ADP + D-Glucose 6-phosphate (R00299, EC 2.7.1.2). Catalysed by glucokinase: HCQ94_02765.

This pathway is Streptomycin biosynthesis - Actinomyces sp. zg-332.
KEGG pathway actm00521
Class: Metabolism > Biosynthesis of other secondary metabolites
